One subsystem of m9-EX_ser__L_e:14.88Context_Model (extrevaro/e-merlin), a genome-scale metabolic model of Pseudomonas putida KT2440: 3 reactions and 5 genes.
The model file names no subsystems; reactions are grouped by the subsystem or pathway that their identifiers have in BiGG, VMH, KEGG or MetaCyc, so a group may be only a fragment of its pathway.

1. ISC 2Fe 2S Synthesis
   2 Ferredoxin oxided form 2Fe 2S + 2 Fe2+ + 2 IscS with bound sulfur + IscU scaffold protein => 2 Ferredoxin oxided form 2Fe 2S + 4 H+ + 2 IscS sulfur acceptor protein + IscU with bound [2Fe-2S] cluster  (cytosol)
   Genes: (PP_0842 and PP_0843 and PP_0844 and PP_0847) or (PP_0843 and PP_0844 and PP_0847 and PP_2435)

2. ISC 2Fe 2S Synthesis II
   2 Ferredoxin oxided form 2Fe 2S + 2 Fe2+ + 2 IscS with bound sulfur + IscU with bound [2Fe-2S] cluster => 2 Ferredoxin oxided form 2Fe 2S + 4 H+ + 2 IscS sulfur acceptor protein + IscU with two bound [2Fe-2S] clusters  (cytosol)
   Genes: (PP_0842 and PP_0843 and PP_0844 and PP_0847) or (PP_0843 and PP_0844 and PP_0847 and PP_2435)

3. ISC 4Fe 4S Reduction
   2 Ferredoxin oxided form 2Fe 2S + 4 H+ + IscU with two bound [2Fe-2S] clusters => 2 Ferredoxin oxided form 2Fe 2S + IscU with bound [4Fe-4S] cluster  (cytosol)
   Genes: PP_0843 and PP_0847

Subsystem: Cofactor and Prosthetic Group Biosynthesis, FeS clusters metabolism